GCF_964252455.1 (pascalaldo/bigg_models_data): Murein Biosynthesis
Organism: an organism or community that the file does not name
10 reactions and 6 genes.
The model file names no subsystems; reactions are grouped by the subsystem or pathway that their identifiers have in BiGG, VMH, KEGG or MetaCyc, so a group may be only a fragment of its pathway.

1. Murein D,D-carboxypeptidase (murein5p3p) (periplasm), EC 3.4.16.4
   H2O + Two linked disacharide pentapeptide and tripeptide murein units (uncrosslinked, middle of chain) -> D-Alanine + Two linked disacharide tetrapeptide and tripeptide murein units (uncrosslinked, middle of chain)  (periplasm)
   Genes: CLOINNGCF_964252455_12315

2. Murein polymerizing transglycosylase
   2 Undecaprenyl-diphospho-N-acetylmuramoyl-(N-acetylglucosamine)-L-ala-D-glu-meso-2,6-diaminopimeloyl-D-ala-D-ala [cytosol] -> 2 H+ [cytosol] + Two linked disacharide pentapeptide murein units (uncrosslinked, middle of chain) [periplasm] + 2 Undecaprenyl diphosphate [cytosol]
   Genes: CLOINNGCF_964252455_03500 or CLOINNGCF_964252455_10810 or CLOINNGCF_964252455_18845 or CLOINNGCF_964252455_19300 or CLOINNGCF_964252455_19395 or (CLOINNGCF_964252455_03500 and CLOINNGCF_964252455_19395) or (CLOINNGCF_964252455_10810 and CLOINNGCF_964252455_19300) or (CLOINNGCF_964252455_19300 and CLOINNGCF_964252455_19395)

3. Murein crosslinking transpeptidase 1A:(A2pm->D-ala) (periplasm)
   Two linked disacharide pentapeptide murein units (uncrosslinked, middle of chain) -> D-Alanine + Two disacharide linked murein units, pentapeptide crosslinked tetrapeptide (A2pm->D-ala) (middle of chain)  (periplasm)
   Genes: CLOINNGCF_964252455_10810 or CLOINNGCF_964252455_19395

4. Murein D,D-carboxypeptidase (murein5px4p) (periplasm), EC 3.4.16.4
   H2O + Two disacharide linked murein units, pentapeptide crosslinked tetrapeptide (A2pm->D-ala) (middle of chain) -> D-Alanine + Two disacharide linked murein units, tetrapeptide corsslinked tetrapeptide (A2pm->D-ala) (middle of chain)  (periplasm)
   Genes: CLOINNGCF_964252455_12315

5. Murein crosslinking transpeptidase 1B:(A2pm->A2pm) (periplasm)
   Two linked disacharide pentapeptide murein units (uncrosslinked, middle of chain) -> D-Alanyl-D-alanine + Two disacharide linked murein units, pentapeptide corsslinked tripeptide (A2pm->A2pm) (middle of chain)  (periplasm)
   Genes: CLOINNGCF_964252455_10810 or CLOINNGCF_964252455_19395

6. Murein D,D-carboxypeptidase (murein5p5p) (periplasm), EC 3.4.16.4
   H2O + Two linked disacharide pentapeptide murein units (uncrosslinked, middle of chain) -> D-Alanine + Two linked disacharide pentapeptide and tetrapeptide murein units (uncrosslinked, middle of chain)  (periplasm)
   Genes: CLOINNGCF_964252455_12315

7. Murein D,D-carboxypeptidase (murein5p4p) (periplasm), EC 3.4.16.4
   H2O + Two linked disacharide pentapeptide and tetrapeptide murein units (uncrosslinked, middle of chain) -> D-Alanine + Two linked disacharide tetrapeptide murein units (uncrosslinked, middle of chain)  (periplasm)
   Genes: CLOINNGCF_964252455_12315

8. Murein polymerizing transglycosylase 2 (three linked units)
   Two linked disacharide pentapeptide murein units (uncrosslinked, middle of chain) [periplasm] + Undecaprenyl-diphospho-N-acetylmuramoyl-(N-acetylglucosamine)-L-ala-D-glu-meso-2,6-diaminopimeloyl-D-ala-D-ala [cytosol] -> H+ [cytosol] + Three linked disacharide pentapeptide murein units (uncrosslinked, middle of chain) [periplasm] + Undecaprenyl diphosphate [cytosol]
   Genes: CLOINNGCF_964252455_03500 or CLOINNGCF_964252455_10810 or CLOINNGCF_964252455_19300 or CLOINNGCF_964252455_19395 or (CLOINNGCF_964252455_03500 and CLOINNGCF_964252455_19395) or (CLOINNGCF_964252455_10810 and CLOINNGCF_964252455_19300) or (CLOINNGCF_964252455_19300 and CLOINNGCF_964252455_19395)

9. Murein crosslinking transpeptidase 1A:(A2pm->D-ala) (periplasm)
   Three linked disacharide pentapeptide murein units (uncrosslinked, middle of chain) -> 2 D-Alanine + Three disacharide linked murein units (pentapeptide crosslinked tetrapeptide (A2pm->D-ala) tetrapeptide corsslinked tetrapeptide (A2pm->D-ala)) (middle of chain)  (periplasm)
   Genes: CLOINNGCF_964252455_10810 or CLOINNGCF_964252455_19395

10. Murein D,D-carboxypeptidase (murein5px4px4p) (periplasm), EC 3.4.16.4
   H2O + Three disacharide linked murein units (pentapeptide crosslinked tetrapeptide (A2pm->D-ala) tetrapeptide corsslinked tetrapeptide (A2pm->D-ala)) (middle of chain) -> D-Alanine + Three disacharide linked murein units (tetrapeptide crosslinked tetrapeptide (A2pm->D-ala) & tetrapeptide corsslinked tetrapeptide (A2pm->D-ala)) (middle of chain)  (periplasm)
   Genes: CLOINNGCF_964252455_12315

Genes: CLOINNGCF_964252455_10810, CLOINNGCF_964252455_19395, CLOINNGCF_964252455_12315, CLOINNGCF_964252455_03500, CLOINNGCF_964252455_18845, CLOINNGCF_964252455_19300